A KEGG organism pathway
Organism: Paenibacillus lutimineralis (Prokaryotes > Bacteria > Bacilli > Paenibacillus) (part 1 of 2)
Genes are placed on KEGG's reference pathway by orthology. The organism may not use every step.

[Reaction sequence 1]
Step 1: beta-D-Glucose 6-phosphate <=> D-Glucono-1,5-lactone 6-phosphate. beta-D-Glucose 6-phosphate + NADP+ <=> D-Glucono-1,5-lactone 6-phosphate + NADPH + H+ (R02736, EC 1.1.1.363, 1.1.1.49). Catalysed by glucose-6-phosphate 1-dehydrogenase: EI981_24040. Alternatively: beta-D-Glucose 6-phosphate + NAD+ <=> D-Glucono-1,5-lactone 6-phosphate + NADH + H+ (R10907, EC 1.1.1.363). Catalysed by glucose-6-phosphate 1-dehydrogenase: EI981_24040.
Step 2: D-Glucono-1,5-lactone 6-phosphate <=> 6-Phospho-D-gluconate. D-Glucono-1,5-lactone 6-phosphate + H2O <=> 6-Phospho-D-gluconate (R02035, EC 3.1.1.31). Catalysed by 6-phosphogluconolactonase: EI981_03050, EI981_18170.
Step 3: 6-Phospho-D-gluconate <=> D-Ribulose 5-phosphate. 6-Phospho-D-gluconate + NADP+ <=> D-Ribulose 5-phosphate + CO2 + NADPH + H+ (R01528, EC 1.1.1.44). Catalysed by 6-phosphogluconate dehydrogenase: gndA (EI981_09080), gnd (EI981_28875). Alternatively: 6-Phospho-D-gluconate + NAD+ <=> D-Ribulose 5-phosphate + CO2 + NADH + H+ (R10221, EC 1.1.1.343). Catalysed by 6-phosphogluconate dehydrogenase: gndA, gnd.

[Reaction sequence 2]
Step 1: D-Galacturonate <=> D-Tagaturonate (R01983, EC 5.3.1.12). Catalysed by glucuronate isomerase: EI981_06865.
Step 2: D-Tagaturonate <=> D-Altronate. D-Altronate + NAD+ <=> D-Tagaturonate + NADH + H+ (R02555, EC 1.1.1.58). Catalysed by tagaturonate reductase: EI981_06875.
Step 3: D-Altronate <=> 2-Dehydro-3-deoxy-D-gluconate. D-Altronate <=> 2-Dehydro-3-deoxy-D-gluconate + H2O (R01540, EC 4.2.1.7). Catalysed by altronate hydrolase: EI981_06870.
Step 4: 2-Dehydro-3-deoxy-D-gluconate <=> 2-Dehydro-3-deoxy-6-phospho-D-gluconate. ATP + 2-Dehydro-3-deoxy-D-gluconate <=> ADP + 2-Dehydro-3-deoxy-6-phospho-D-gluconate (R01541, EC 2.7.1.45). Catalysed by 2-dehydro-3-deoxygluconokinase: EI981_07125, EI981_07810.
Step 5: 2-Dehydro-3-deoxy-6-phospho-D-gluconate <=> Pyruvate + D-Glyceraldehyde 3-phosphate. 2-Dehydro-3-deoxy-6-phospho-D-gluconate <=> D-Glyceraldehyde 3-phosphate + Pyruvate (R05605, EC 4.1.2.14). Catalysed by 2-dehydro-3-deoxyphosphogluconate aldolase / (4S)-4-hydroxy-2-oxoglutarate aldolase: eda (EI981_07935), EI981_18745.

[Reaction sequence 3]
Step 1: Acetyl-CoA <=> Acetyl phosphate. Acetyl-CoA + Orthophosphate <=> CoA + Acetyl phosphate (R00230, EC 2.3.1.8). Catalysed by putative phosphotransacetylase: pduL (EI981_17395), pduL (EI981_26490).
Step 2: Acetyl phosphate <=> Acetate. ATP + Acetate <=> ADP + Acetyl phosphate (R00315, EC 2.7.2.1). Catalysed by acetate kinase: EI981_10585.

[Reaction sequence 4 (genes listed for only part of it)]
Step 1: beta-D-Glucose 6-phosphate <=> D-Glucono-1,5-lactone 6-phosphate. Reaction R02736 (EI981_24040), as in step 1 of reaction sequence 1. Alternatively: Reaction R10907 (EI981_24040), as in step 1 of reaction sequence 1.
Step 2: D-Glucono-1,5-lactone 6-phosphate <=> 6-Phospho-D-gluconate. Reaction R02035 (EI981_03050, EI981_18170), as in step 2 of reaction sequence 1.
Step 3: 6-Phospho-D-gluconate <=> D-Ribulose 5-phosphate. Reaction R01528 (gndA, gnd), as in step 3 of reaction sequence 1. Alternatively: Reaction R10221 (gndA, gnd), as in step 3 of reaction sequence 1.
Step 4: D-Ribulose 5-phosphate <=> D-Xylulose 5-phosphate (R01529, EC 5.1.3.1). Catalysed by ribulose-phosphate 3-epimerase: rpe (EI981_07435), EI981_09380.
Step 5: From the product of step 3: D-Ribulose 5-phosphate <=> D-Ribose 5-phosphate. D-Ribose 5-phosphate <=> D-Ribulose 5-phosphate (R01056, EC 5.3.1.6). Catalysed by ribose 5-phosphate isomerase A: rpiA (EI981_18120).
Step 6: D-Ribose 5-phosphate + D-Xylulose 5-phosphate <=> Sedoheptulose 7-phosphate + D-Glyceraldehyde 3-phosphate. Sedoheptulose 7-phosphate + D-Glyceraldehyde 3-phosphate <=> D-Ribose 5-phosphate + D-Xylulose 5-phosphate (R01641, EC 2.2.1.1). Catalysed by transketolase: tkt (EI981_21810).
Step 7: Sedoheptulose 7-phosphate + D-Glyceraldehyde 3-phosphate <=> D-Erythrose 4-phosphate + D-Fructose 6-phosphate. Reaction R08575. No gene is listed for this step.
Step 8: D-Erythrose 4-phosphate + D-Xylulose 5-phosphate <=> D-Fructose 6-phosphate + D-Glyceraldehyde 3-phosphate. D-Fructose 6-phosphate + D-Glyceraldehyde 3-phosphate <=> D-Erythrose 4-phosphate + D-Xylulose 5-phosphate (R01067, EC 2.2.1.1). Catalysed by transketolase: tkt.
Step 9: D-Fructose 6-phosphate <=> alpha-D-Glucose 6-phosphate. alpha-D-Glucose 6-phosphate <=> D-Fructose 6-phosphate (R13199, EC 5.3.1.9). Catalysed by glucose-6-phosphate isomerase: EI981_21680.
Step 10: alpha-D-Glucose 6-phosphate <=> beta-D-Glucose 6-phosphate (R02739, EC 5.3.1.9). Catalysed by glucose-6-phosphate isomerase: EI981_21680.

[Reaction sequence 5 (genes listed for only part of it)]
Step 1: CO2 + D-Ribulose 1,5-bisphosphate <=> 3-Phospho-D-glycerate. Reaction R00024. No gene is listed for this step.
Step 2: 3-Phospho-D-glycerate <=> 3-Phospho-D-glyceroyl phosphate. ATP + 3-Phospho-D-glycerate <=> ADP + 3-Phospho-D-glyceroyl phosphate (R01512, EC 2.7.2.3). Catalysed by phosphoglycerate kinase: EI981_01055.
Step 3: 3-Phospho-D-glyceroyl phosphate <=> D-Glyceraldehyde 3-phosphate. D-Glyceraldehyde 3-phosphate + Orthophosphate + NAD+ <=> 3-Phospho-D-glyceroyl phosphate + NADH + H+ (R01061, EC 1.2.1.12). Catalysed by glyceraldehyde 3-phosphate dehydrogenase (phosphorylating): gap (EI981_01050).
Step 4: D-Glyceraldehyde 3-phosphate <=> Glycerone phosphate (R01015, EC 5.3.1.1). Catalysed by triosephosphate isomerase (TIM): EI981_01060.
Step 5: D-Glyceraldehyde 3-phosphate + Glycerone phosphate <=> D-Fructose 1,6-bisphosphate. D-Fructose 1,6-bisphosphate <=> Glycerone phosphate + D-Glyceraldehyde 3-phosphate (R01068, EC 4.1.2.13). Catalysed by fructose-bisphosphate aldolase, class I: EI981_16485; fructose-bisphosphate aldolase, class II: fba (EI981_00585).
Step 6: D-Fructose 1,6-bisphosphate <=> D-Fructose 6-phosphate. D-Fructose 1,6-bisphosphate + H2O <=> D-Fructose 6-phosphate + Orthophosphate (R00762, EC 3.1.3.11). Catalysed by fructose-1,6-bisphosphatase II: glpX (EI981_19365).
Step 7: D-Fructose 6-phosphate + D-Glyceraldehyde 3-phosphate <=> D-Erythrose 4-phosphate + D-Xylulose 5-phosphate. Reaction R01067 (tkt), as in step 8 of reaction sequence 4.
Step 8: D-Erythrose 4-phosphate + Glycerone phosphate <=> Sedoheptulose 1,7-bisphosphate. Sedoheptulose 1,7-bisphosphate <=> Glycerone phosphate + D-Erythrose 4-phosphate (R01829, EC 4.1.2.13). Catalysed by fructose-bisphosphate aldolase, class I: EI981_16485; fructose-bisphosphate aldolase, class II: fba.
Step 9: From the product of step 7: D-Erythrose 4-phosphate + D-Fructose 6-phosphate <=> Sedoheptulose 7-phosphate + D-Glyceraldehyde 3-phosphate. Reaction R08575. No gene is listed for this step.
Step 10: From the product of step 8: Sedoheptulose 1,7-bisphosphate <=> Sedoheptulose 7-phosphate. Reaction R01845. No gene is listed for this step.
Step 11: Sedoheptulose 7-phosphate + D-Glyceraldehyde 3-phosphate <=> D-Ribose 5-phosphate + D-Xylulose 5-phosphate. Reaction R01641 (tkt), as in step 6 of reaction sequence 4.
Step 12: D-Ribose 5-phosphate <=> D-Ribulose 5-phosphate. Reaction R01056 (rpiA), as in step 5 of reaction sequence 4.
Step 13: From the product of step 11: D-Xylulose 5-phosphate <=> D-Ribulose 5-phosphate. Reaction R01529 (rpe, EI981_09380), as in step 4 of reaction sequence 4.
Step 14: D-Ribulose 5-phosphate <=> D-Ribulose 1,5-bisphosphate. Reaction R01523. No gene is listed for this step.

[Reaction sequence 6 (genes listed for only part of it)]
Step 1: Acetyl-CoA <=> Pyruvate. 2 Reduced ferredoxin + Acetyl-CoA + CO2 + 2 H+ <=> 2 Oxidized ferredoxin + Pyruvate + CoA (R01196, EC 1.2.7.1, 1.2.7.11). Catalysed by pyruvate ferredoxin oxidoreductase alpha subunit: EI981_17340; pyruvate ferredoxin oxidoreductase gamma subunit: EI981_17345; 2-oxoglutarate/2-oxoacid ferredoxin oxidoreductase subunit alpha: EI981_17405; 2-oxoglutarate/2-oxoacid ferredoxin oxidoreductase subunit beta: EI981_17400.
Step 2: Pyruvate <=> Phosphoenolpyruvate. Reaction R00199 or R00206. No gene is listed for this step.
Step 3: Phosphoenolpyruvate <=> Oxaloacetate. Orthophosphate + Oxaloacetate <=> H2O + Phosphoenolpyruvate + CO2 (R00345, EC 4.1.1.31). Catalysed by phosphoenolpyruvate carboxylase: EI981_24980.
Step 4: Oxaloacetate <=> (S)-Malate. Reaction R00342. No gene is listed for this step.
Step 5: (S)-Malate <=> Fumarate. (S)-Malate <=> Fumarate + H2O (R01082, EC 4.2.1.2). Catalysed by fumarate hydratase, class I: EI981_19900.
Step 6: Fumarate <=> Succinate. Quinone + Succinate <=> Hydroquinone + Fumarate (R02164, EC 1.3.5.1). Catalysed by succinate dehydrogenase flavoprotein subunit: sdhA (EI981_23640); succinate dehydrogenase iron-sulfur subunit: sdhB (EI981_23635); succinate dehydrogenase cytochrome b subunit: EI981_23645.
Step 7: Succinate <=> Succinyl-CoA. ATP + Succinate + CoA <=> ADP + Orthophosphate + Succinyl-CoA (R00405, EC 6.2.1.5). Catalysed by succinyl-CoA synthetase alpha subunit: sucD (EI981_17890); succinyl-CoA synthetase beta subunit: EI981_17895.
Step 8: Succinyl-CoA <=> 2-Oxoglutarate. 2 Reduced ferredoxin + Succinyl-CoA + CO2 + 2 H+ <=> 2 Oxidized ferredoxin + 2-Oxoglutarate + CoA (R01197, EC 1.2.7.11, 1.2.7.3). Catalysed by 2-oxoglutarate/2-oxoacid ferredoxin oxidoreductase subunit alpha: EI981_17405; 2-oxoglutarate/2-oxoacid ferredoxin oxidoreductase subunit beta: EI981_17400.
Step 9: 2-Oxoglutarate <=> Isocitrate. Isocitrate + NADP+ <=> 2-Oxoglutarate + CO2 + NADPH + H+ (R00267, EC 1.1.1.42). Catalysed by isocitrate dehydrogenase: EI981_19920.
Step 10: Isocitrate <=> cis-Aconitate. Isocitrate <=> cis-Aconitate + H2O (R01900, EC 4.2.1.3). Catalysed by aconitate hydratase A / 2-methylisocitrate dehydratase: acnA (EI981_03725).
Step 11: cis-Aconitate <=> Citrate. Citrate <=> cis-Aconitate + H2O (R01325, EC 4.2.1.3). Catalysed by aconitate hydratase A / 2-methylisocitrate dehydratase: acnA.
Step 12: Citrate <=> (3S)-Citryl-CoA. Reaction R01322. No gene is listed for this step.
Step 13: (3S)-Citryl-CoA <=> Oxaloacetate + Acetyl-CoA. Reaction R00354. No gene is listed for this step.

[Reaction sequence 7 (genes listed for only part of it)]
Step 1: Sulfate <=> Adenylyl sulfate. ATP + Sulfate <=> Diphosphate + Adenylyl sulfate (R00529, EC 2.7.7.4). Catalysed by sulfate adenylyltransferase: sat (EI981_25090).
Step 2: Adenylyl sulfate <=> 3'-Phosphoadenylyl sulfate. Reaction R00509. No gene is listed for this step.
Step 3: 3'-Phosphoadenylyl sulfate <=> Sulfite. Thioredoxin + 3'-Phosphoadenylyl sulfate <=> Thioredoxin disulfide + Sulfite + Adenosine 3',5'-bisphosphate (R02021, EC 1.8.4.8). Catalysed by phosphoadenosine phosphosulfate reductase: EI981_25095.
Step 4: Sulfite <=> Hydrogen sulfide. Hydrogen sulfide + 3 NADP+ + 3 H2O <=> Sulfite + 3 NADPH + 3 H+ (R00858, EC 1.8.1.2). Catalysed by sulfite reductase (NADPH) flavoprotein alpha-component: EI981_15490; sulfite reductase (NADPH) hemoprotein beta-component: cysI (EI981_15485).

[Reaction sequence 8 (genes listed for only part of it)]
Step 1: Ascorbate <=> L-Ascorbate 6-phosphate. Protein N(pi)-phospho-L-histidine + Ascorbate <=> Protein histidine + L-Ascorbate 6-phosphate (R07671, EC 2.7.1.194). Catalysed by ascorbate PTS system EIIA or EIIAB component: EI981_16460; ascorbate PTS system EIIB component: EI981_07620, EI981_16455; ascorbate PTS system EIIC component: EI981_07625, EI981_16450.
Step 2: L-Ascorbate 6-phosphate <=> 3-Dehydro-L-gulonate 6-phosphate. Reaction R07677. No gene is listed for this step.
Step 3: 3-Dehydro-L-gulonate 6-phosphate <=> L-Xylulose 5-phosphate. Reaction R07125. No gene is listed for this step.
Step 4: L-Xylulose 5-phosphate <=> L-Ribulose 5-phosphate. L-Ribulose 5-phosphate <=> L-Xylulose 5-phosphate (R03244, EC 5.1.3.22). Catalysed by L-ribulose-5-phosphate 3-epimerase: EI981_02615.
Step 5: L-Ribulose 5-phosphate <=> D-Xylulose 5-phosphate (R05850, EC 5.1.3.4). Catalysed by L-ribulose-5-phosphate 4-epimerase: EI981_01830.

[Reaction sequence 9 (genes listed for only part of it)]
Step 1: Nitrate <=> Nitrite. Reaction R00791 or R00794 or R00796 or R00798. No gene is listed for this step.
Step 2: Nitrite <=> Ammonia. Ammonia + 3 NAD+ + 2 H2O <=> Nitrite + 3 NADH + 3 H+ (R00787, EC 1.7.1.4). Catalysed by nitrite reductase [NAD(P)H] small subunit: nirD (EI981_27325); nitrite reductase [NAD(P)H] large subunit: EI981_27320. Alternatively: Ammonia + 3 NADP+ + 2 H2O <=> Nitrite + 3 NADPH + 3 H+ (R00789, EC 1.7.1.4). Catalysed by nitrite reductase [NAD(P)H] small subunit: nirD; nitrite reductase [NAD(P)H] large subunit: EI981_27320.

[Further reactions]
Acetyl-CoA <=> Malonyl-CoA. ATP + Acetyl-CoA + HCO3- <=> ADP + Orthophosphate + Malonyl-CoA (R00742, EC 6.4.1.2). Catalysed by acetyl-CoA carboxylase, biotin carboxylase subunit: accC (EI981_09865); acetyl-CoA carboxylase carboxyl transferase subunit alpha: EI981_19955; acetyl-CoA carboxylase carboxyl transferase subunit beta: EI981_19960; acetyl-CoA carboxylase biotin carboxyl carrier protein: accB (EI981_09860).
Propenoyl-CoA <=> Propanoyl-CoA. Propanoyl-CoA + NADP+ <=> Propenoyl-CoA + NADPH + H+ (R00919, EC 1.3.1.-). Catalysed by acrylyl-CoA reductase (NADPH): EI981_17335.
(S)-3-Hydroxybutanoyl-CoA <=> Acetoacetyl-CoA. (S)-3-Hydroxybutanoyl-CoA + NAD+ <=> Acetoacetyl-CoA + NADH + H+ (R01975, EC 1.1.1.35). Catalysed by 3-hydroxyacyl-CoA dehydrogenase: EI981_15970.
Acetoacetyl-CoA <=> Acetyl-CoA. 2 Acetyl-CoA <=> CoA + Acetoacetyl-CoA (R00238, EC 2.3.1.16). Catalysed by acetyl-CoA acyltransferase: EI981_15965.
Catechol <=> 2-Hydroxymuconate semialdehyde. Catechol + Oxygen <=> 2-Hydroxymuconate semialdehyde (R00816, EC 1.13.11.2). Catalysed by catechol 2,3-dioxygenase: EI981_11810.
Acetaldehyde <=> Acetyl-CoA. Acetaldehyde + CoA + NAD+ <=> Acetyl-CoA + NADH + H+ (R00228, EC 1.2.1.10). Catalysed by acetaldehyde dehydrogenase / alcohol dehydrogenase: EI981_09650.
4-Methylcatechol <=> 2-Hydroxy-5-methyl-cis,cis-muconic semialdehyde. 4-Methylcatechol + Oxygen <=> 2-Hydroxy-5-methyl-cis,cis-muconic semialdehyde (R05295, EC 1.13.11.2). Catalysed by catechol 2,3-dioxygenase: EI981_11810.
Oxaloacetate + Acetyl-CoA <=> Citrate. Citrate + CoA <=> Acetyl-CoA + H2O + Oxaloacetate (R00351, EC 2.3.3.5). Catalysed by 2-methylcitrate synthase: EI981_19925.
Isocitrate <=> Oxalosuccinate. Isocitrate + NADP+ <=> Oxalosuccinate + NADPH + H+ (R01899, EC 1.1.1.42). Catalysed by isocitrate dehydrogenase: EI981_19920.
Oxalosuccinate <=> 2-Oxoglutarate. Oxalosuccinate <=> 2-Oxoglutarate + CO2 (R00268, EC 1.1.1.42). Catalysed by isocitrate dehydrogenase: EI981_19920.
2-Oxoglutarate <=> L-Glutamate. L-Glutamate + NADP+ + H2O <=> 2-Oxoglutarate + Ammonia + NADPH + H+ (R00248, EC 1.4.1.13, 1.4.1.3, 1.4.1.4). Catalysed by glutamate dehydrogenase (NAD(P)+): EI981_02190; glutamate dehydrogenase (NADP+): EI981_26965; glutamate synthase (NADPH) large chain: EI981_06165; glutamate synthase (NADPH) small chain: EI981_11510.
Glycine <=> L-Serine. 5,10-Methylenetetrahydrofolate + Glycine + H2O <=> Tetrahydrofolate + L-Serine (R00945, EC 2.1.2.1). Catalysed by glycine hydroxymethyltransferase: EI981_15595, EI981_19170, EI981_26640.
Hydroxypyruvate <=> D-Glycerate. D-Glycerate + NAD+ <=> Hydroxypyruvate + NADH + H+ (R01388, EC 1.1.1.29, 1.1.1.81). Catalysed by glycerate dehydrogenase: EI981_21730; glyoxylate/hydroxypyruvate/2-ketogluconate reductase: EI981_21435.
D-Glycerate <=> 2-Phospho-D-glycerate. D-Glycerate + ATP <=> 2-Phospho-D-glycerate + ADP (R08572, EC 2.7.1.165). Catalysed by glycerate 2-kinase: EI981_07215.
2-Phospho-D-glycerate <=> Phosphoenolpyruvate. 2-Phospho-D-glycerate <=> Phosphoenolpyruvate + H2O (R00658, EC 4.2.1.11). Catalysed by enolase 1/2/3: EI981_01070.
(3S)-3-Hydroxyadipyl-CoA <=> 3-Oxoadipyl-CoA. (3S)-3-Hydroxyadipyl-CoA + NAD+ <=> 3-Oxoadipyl-CoA + NADH + H+ (R06941, EC 1.1.1.157). Catalysed by 3-hydroxybutyryl-CoA dehydrogenase: EI981_10580.
3-Oxoadipyl-CoA <=> Succinyl-CoA. Succinyl-CoA + Acetyl-CoA <=> CoA + 3-Oxoadipyl-CoA (R00829, EC 2.3.1.16). Catalysed by acetyl-CoA acyltransferase: EI981_15965.
Acetate <=> Acetyl-CoA. ATP + Acetate + CoA <=> AMP + Diphosphate + Acetyl-CoA (R00235, EC 6.2.1.1). Catalysed by acetyl-CoA synthetase: acsA (EI981_09145).
Formate + Tetrahydrofolate <=> 10-Formyltetrahydrofolate. Tetrahydrofolate + Formate + ATP <=> ADP + Orthophosphate + 10-Formyltetrahydrofolate (R00943, EC 6.3.4.3). Catalysed by formate--tetrahydrofolate ligase: EI981_03910.
10-Formyltetrahydrofolate <=> 5,10-Methenyltetrahydrofolate. 5,10-Methenyltetrahydrofolate + H2O <=> 10-Formyltetrahydrofolate + H+ (R01655, EC 3.5.4.9). Catalysed by methylenetetrahydrofolate dehydrogenase (NADP+) / methenyltetrahydrofolate cyclohydrolase: folD (EI981_09890), EI981_21375.
5,10-Methenyltetrahydrofolate <=> 5,10-Methylenetetrahydrofolate. 5,10-Methylenetetrahydrofolate + NADP+ <=> 5,10-Methenyltetrahydrofolate + NADPH (R01220, EC 1.5.1.5). Catalysed by methylenetetrahydrofolate dehydrogenase (NADP+) / methenyltetrahydrofolate cyclohydrolase: folD, EI981_21375.
5,10-Methylenetetrahydrofolate <=> 5-Methyltetrahydrofolate. 5-Methyltetrahydrofolate + NAD+ <=> 5,10-Methylenetetrahydrofolate + NADH + H+ (R07168, EC 1.5.1.54). Catalysed by methionine synthase / methylenetetrahydrofolate reductase (NADH): EI981_09310.
L-Aspartate <=> 4-Phospho-L-aspartate. ATP + L-Aspartate <=> ADP + 4-Phospho-L-aspartate (R00480, EC 2.7.2.4). Catalysed by aspartate kinase: EI981_09810, dapG (EI981_17520).
4-Phospho-L-aspartate <=> L-Aspartate 4-semialdehyde. L-Aspartate 4-semialdehyde + Orthophosphate + NADP+ <=> 4-Phospho-L-aspartate + NADPH + H+ (R02291, EC 1.2.1.11). Catalysed by aspartate-semialdehyde dehydrogenase: asd (EI981_22815).
D-Fructose 6-phosphate <=> D-Fructose 1,6-bisphosphate. ATP + D-Fructose 6-phosphate <=> ADP + D-Fructose 1,6-bisphosphate (R00756, EC 2.7.1.11). Catalysed by 6-phosphofructokinase 1: pfkA (EI981_19355).
Thiosulfate <=> Tetrathionate. 2 Thiosulfate + Decylubiquinone <=> Tetrathionate + Decylubiquinol (R07177, EC 1.8.5.2). Catalysed by thiosulfate dehydrogenase (quinone) large subunit: EI981_08900.
(Z)-But-2-ene-1,2,3-tricarboxylate <=> (2S,3R)-3-Hydroxybutane-1,2,3-tricarboxylate. (2S,3R)-3-Hydroxybutane-1,2,3-tricarboxylate <=> (Z)-But-2-ene-1,2,3-tricarboxylate + H2O (R04425, EC 4.2.1.99). Catalysed by aconitate hydratase A / 2-methylisocitrate dehydratase: acnA.
(S)-Malate <=> Oxaloacetate. (S)-Malate + Quinone <=> Oxaloacetate + Hydroquinone (R00361, EC 1.1.5.4). Catalysed by malate dehydrogenase (quinone): EI981_27800.
Acetaldehyde <=> Acetate. Acetaldehyde + NAD+ + H2O <=> Acetate + NADH + H+ (R00710, EC 1.2.1.3). Catalysed by aldehyde dehydrogenase (NAD+): EI981_02340.
Glycolate <=> Glyoxylate. Glycolate + NADP+ <=> Glyoxylate + NADPH + H+ (R00465, EC 1.1.1.79). Catalysed by glyoxylate/hydroxypyruvate/2-ketogluconate reductase: EI981_21435.
Glycolate <=> Glyoxylate. Glycolate + Oxygen <=> Glyoxylate + Hydrogen peroxide (R00475, EC 1.1.3.15). Catalysed by glycolate dehydrogenase FAD-linked subunit: EI981_04905; glycolate dehydrogenase iron-sulfur subunit: EI981_04910.
Glycolate <=> Glyoxylate. Glycolate + Acceptor <=> Glyoxylate + Reduced acceptor (R00476, EC 1.1.99.14). Catalysed by glycolate dehydrogenase FAD-linked subunit: EI981_04905; glycolate dehydrogenase iron-sulfur subunit: EI981_04910.
Glycolate <=> Glyoxylate. Glycolate + NAD+ <=> Glyoxylate + NADH + H+ (R00717, EC 1.1.1.29). Catalysed by glycerate dehydrogenase: EI981_21730.
Pyruvate <=> Phosphoenolpyruvate. ATP + Pyruvate <=> ADP + Phosphoenolpyruvate (R00200, EC 2.7.1.40). Catalysed by pyruvate kinase: pyk (EI981_19950).
Phosphoenolpyruvate <=> 3-Phosphonopyruvate (R00661, EC 5.4.2.9). Catalysed by phosphoenolpyruvate phosphomutase: aepX (EI981_13655).
3-Phosphonopyruvate <=> Phosphonoacetaldehyde. 3-Phosphonopyruvate <=> Phosphonoacetaldehyde + CO2 (R04053, EC 4.1.1.82). Catalysed by phosphonopyruvate decarboxylase: aepY (EI981_13660).
Phosphonoacetaldehyde <=> Acetaldehyde. Phosphonoacetaldehyde + H2O <=> Acetaldehyde + Orthophosphate (R00747, EC 3.11.1.1). Catalysed by phosphonoacetaldehyde hydrolase: EI981_01420.
Pyruvate <=> Acetyl-CoA. Pyruvate + CoA + NAD+ <=> Acetyl-CoA + CO2 + NADH + H+ (R00209, EC 1.2.1.104). Catalysed by pyruvate dehydrogenase E1 component subunit alpha: pdhA (EI981_11405); pyruvate dehydrogenase E1 component subunit beta: EI981_11410; dihydrolipoyl dehydrogenase: lpdA (EI981_09965), lpdA (EI981_11420), lpdA (EI981_12330), lpdA (EI981_18945); pyruvate dehydrogenase E2 component (dihydrolipoyllysine-residue acetyltransferase): EI981_11415.
Pyruvate <=> Acetyl-CoA. Acetyl-CoA + Formate <=> CoA + Pyruvate (R00212, EC 2.3.1.54). Catalysed by formate C-acetyltransferase: pflB (EI981_09655).
(S)-3-Hydroxybutanoyl-CoA <=> Acetoacetyl-CoA. (S)-3-Hydroxybutanoyl-CoA + NADP+ <=> Acetoacetyl-CoA + NADPH + H+ (R01976, EC 1.1.1.157). Catalysed by 3-hydroxybutyryl-CoA dehydrogenase: EI981_10580.

This pathway is Microbial metabolism in diverse environments - Paenibacillus lutimineralis.
KEGG pathway plut01120
Class: Pathway map
